Lactobacillus plantarum AY01 (Tjmoutinho/Lactobacillus), a genome-scale metabolic model of Lactiplantibacillus plantarum AY01: subsystems with one or two reactions
The model file names no subsystems; reactions are grouped by the subsystem or pathway that their identifiers have in BiGG, VMH, KEGG or MetaCyc, so a group may be only a fragment of its pathway.

Biosynthesis of siderophore group nonribosomal peptides
- H2O + Isochorismate -> Pyruvate + 2,3-Dihydroxy-2,3-dihydrobenzoate in the cytosol. Isochorismate pyruvate-hydrolase (EC 3.3.2.1), encoded by 1358413_._3_._peg_._1675.

Limonene and pinene degradation
- H2O + NAD + trans-2-Methyl-5-isopropylhexa-2,5-dienal <-> NADH + 2 H+ + trans-2-Methyl-5-isopropylhexa-2,5-dienoic acid in the cytosol. trans-2-Methyl-5-isopropylhexa-2,5-dienal dehydrogenase (EC 1.2.1.-), encoded by 1358413_._3_._peg_._3113.
- H2O + NAD + cis-2-Methyl-5-isopropylhexa-2,5-dienal <-> NADH + 2 H+ + cis-2-Methyl-5-isopropylhexa-2,5-dienoic acid in the cytosol. cis-2-Methyl-5-isopropylhexa-2,5-dienal dehydrogenase (EC 1.2.1.-), encoded by 1358413_._3_._peg_._3113.

S-adenosyl-L-methionine cycle I
- S-Ribosylhomocysteine -> Homocysteine + 4-5-dihydroxy-2-3-pentanedione in the cytosol. S-ribosylhomocysteine lyase (EC 4.4.1.21), encoded by 1358413_._3_._peg_._1423.

superpathway of purines degradation in plants
- H2O + H+ + Guanosine <-> NH3 + Xanthosine in the cytosol. Guanosine aminohydrolase (EC 3.5.4.15), encoded by 1358413_._3_._peg_._3098.

homospermidine biosynthesis
- Putrescine + Spermidine <-> 1,3-Propanediamine + Homospermidine in the cytosol. Spermidine:putrescine 4-aminobutyltransferase (propane-1,3-diamine-forming) (EC 2.5.1.44, 2.5.1.45), encoded by 1358413_._3_._peg_._3151.

superpathway of (Kdo)2-lipid A biosynthesis
- D-Arabinose5-phosphate <-> D-Ribulose5-phosphate in the cytosol. D-arabinose-5-phosphate aldose-ketose-isomerase (EC 5.3.1.13), encoded by 1358413_._3_._peg_._19.

(aminomethyl)phosphonate degradation
- H2O + PPi -> 2 Phosphate + H+ in the cytosol. diphosphate phosphohydrolase (EC 3.6.1.1), encoded by 1358413_._3_._peg_._1819.

Tropane, piperidine and pyridine alkaloid biosynthesis
- 2 Putrescine <-> NH3 + Homospermidine in the cytosol. Putrescine:putrescine 4-aminobutyltransferase (ammonia-forming) (EC 2.5.1.44), encoded by 1358413_._3_._peg_._3151.

Ascorbate and aldarate metabolism
- D-Mucic acid -> H2O + 5-Dehydro-4-deoxy-D-glucarate in the cytosol. galactarate hydro-lyase (5-dehydro-4-deoxy-D-glucarate-forming) (EC 4.2.1.42), encoded by 1358413_._3_._peg_._1239 or 1358413_._3_._peg_._1539 or 1358413_._3_._peg_._2742 or 1358413_._3_._peg_._820.
- Phosphate + H+ + GDP-L-galactose <-> GDP + L-Galactose 1-phosphate in the cytosol. rxn07493 (EC 2.7.7.-, 2.7.7.69), encoded by 1358413_._3_._peg_._1857.

Taurine and hypotaurine metabolism
- ATP + Acetate <-> ADP + Acetylphosphate in the cytosol. ATP:acetate phosphotransferase (EC 2.7.2.1, 2.7.2.15), encoded by 1358413_._3_._peg_._2303 or 1358413_._3_._peg_._2856 or 1358413_._3_._peg_._704.
- Phosphate + Acetyl-CoA <-> CoA + Acetylphosphate in the cytosol. acetyl-CoA:phosphate acetyltransferase (EC 2.3.1.8), encoded by 1358413_._3_._peg_._1118.

2-deoxy-D-glucose 6-phosphate degradation
- NAD + 2-Deoxy-D-gluconate <-> NADH + H+ + 3-Dehydro-2-deoxy-D-gluconate in the cytosol. 2-deoxy-D-gluconate 3-dehydrogenase (EC 1.1.1.125), encoded by 1358413_._3_._peg_._16 or 1358413_._3_._peg_._90.

Inositol phosphate metabolism
- H2O + Inositol 1-phosphate -> Phosphate + L-Inositol in the cytosol. 1D-myo-Inositol 1-phosphate phosphohydrolase (EC 3.1.3.25), encoded by 1358413_._3_._peg_._2406.
- H2O + Inositol 4-phosphate -> Phosphate + L-Inositol in the cytosol. 1D-myo-Inositol 4-phosphate phosphohydrolase (EC 3.1.3.25), encoded by 1358413_._3_._peg_._2406.

pyruvate fermentation to opines
- H2O + NAD + beta-Alanopine <-> NADH + Pyruvate + H+ + beta-Alanine in the cytosol. N-(D-1-carboxyethyl)-beta-alanine:NAD+ oxidoreductase (beta-alanine-forming) (EC 1.5.1.26), encoded by 1358413_._3_._peg_._1853.

L-proline biosynthesis II (from arginine)
- H2O + 2 H+ + Citrulline <-> CO2 + NH3 + Ornithine in the cytosol. L-Citrulline N5-carbamoyldihydrolase (EC 3.5.1.20), encoded by 1358413_._3_._peg_._2503 or 1358413_._3_._peg_._3114.

poly(ribitol phosphate) wall teichoic acid biosynthesis I (B. subtilis)
- UDP-N-acetyl-D-mannosamine + Undecaprenyl diphospho N-acetyl-glucosamine <-> UDP + N-Acetyl-beta-D-mannosaminyl-1,4-N-acetyl-D- glucosaminyldiphosphoundecaprenol in the cytosol. UDP-N-acetyl-D-mannosamine:N-acetyl-beta-D-glucosaminyldiphosphoundecaprenol beta-1,4-N-acetylmannosaminyltransferase (EC 2.4.1.187), encoded by 1358413_._3_._peg_._1218.

fructan biosynthesis
- 2 Sucrose <-> D-Glucose + 1F-beta-D-Fructosylsucrose in the cytosol. sucrose:sucrose 1'-beta-D-fructosyltransferase (EC 2.4.1.99), encoded by 1358413_._3_._peg_._1163 or 1358413_._3_._peg_._1217.

glycerol degradation I
- Glycerol [cytosol] <-> Glycerol [extracellular]. glycerol transport in/out via diffusion reversible, encoded by 1358413_._3_._peg_._2246 or 1358413_._3_._peg_._2553 or 1358413_._3_._peg_._617 or 1358413_._3_._peg_._668 or 1358413_._3_._peg_._839.

citrate lyase activation
- ATP + Dephospho-CoA <-> Adenine + 2'-(5''-triphosphoribosyl)-3'-dephospho-CoA in the cytosol. ATP:3'-dephospho-CoA 5-triphosphoribosyltransferase (EC 2.4.2.52, 2.7.8.25), encoded by 1358413_._3_._peg_._2965.

Clavulanic acid biosynthesis
- L-Arginine + Glyceraldehyde3-phosphate <-> Phosphate + H+ + L-N2-(2-Carboxyethyl)arginine in the cytosol. rxn03762 (EC 2.5.1.66), encoded by 1358413_._3_._peg_._2165 or 1358413_._3_._peg_._2955.

Synthesis and degradation of ketone bodies
- H2O + Acetyl-CoA + Acetoacetyl-CoA -> CoA + H+ + HMG-CoA in the cytosol. acetyl-CoA:acetoacetyl-CoA C-acetyltransferase (thioester-hydrolysing, carboxymethyl-forming) (EC 2.3.3.10, 4.1.3.5), encoded by 1358413_._3_._peg_._2620.

Arachidonic acid metabolism
- 2 GSH + 15(S)-HPETE <-> H2O + Oxidized glutathione + 15(S)-HETE in the cytosol. Glutathione: 15-HPETE oxidoreductase (EC 1.11.1.9), encoded by 1358413_._3_._peg_._712.
- 2 GSH + 5(S)-HPETE <-> H2O + Oxidized glutathione + 5-HETE in the cytosol. Glutathione: 5-HPETE oxidoreductase (EC 1.11.1.9), encoded by 1358413_._3_._peg_._712.

Ether lipid metabolism
- CMP + 2 H+ + Plasmenylethanolamine <-> CDPethanolamine + 1-Alkenyl-2-acylglycerol in the cytosol. rxn07261 (EC 2.7.8.1), encoded by 1358413_._3_._peg_._2447.
- CDPethanolamine + 1-Alkyl-2-acylglycerol <-> CMP + 2 H+ + 1-Alkyl-2-acylglycerophosphoethanolamine in the cytosol. CDPethanolamine:1-alkyl-2-acylglycerol ethanolaminephosphotransferase (EC 2.7.8.1), encoded by 1358413_._3_._peg_._2447.

Lipoic acid metabolism
- ATP + Lipoate <-> PPi + Lipoyl-AMP in the cytosol. ATP:lipoate adenylyltransferase (EC 2.7.7.63), encoded by 1358413_._3_._peg_._1005 or 1358413_._3_._peg_._3157.

succinoglycan biosynthesis
- UDP-galactose + Undecaprenylphosphate <-> UMP + alpha-D-Galactosyl-diphosphoundecaprenol in the cytosol. UDP galactose:undecaprenyl-phosphate galactose phosphotransferase (EC 2.7.8.6), encoded by 1358413_._3_._peg_._2714 or 1358413_._3_._peg_._2737 or 1358413_._3_._peg_._809.

Polycyclic aromatic hydrocarbon degradation
- H2O + NAD + 1-Hydroxy-2-naphthaldehyde <-> NADH + 2 H+ + 1-Hydroxy-2-naphthoate in the cytosol. rxn03921 (EC 1.2.1.-), encoded by 1358413_._3_._peg_._3113.
- H2O + NAD + o-Formylbenzoic acid <-> NADH + 2 H+ + Phthalate in the cytosol. 2-formylbenzoate:NAD+ oxidoreductase (EC 1.2.1.78), encoded by 1358413_._3_._peg_._3113.

Chloroalkane and chloroalkene degradation
- NAD + trans-3-Chloro-2-propene-1-ol <-> NADH + H+ + 3-Chloroallyl aldehyde in the cytosol. trans-3-Chloro-2-propene-1-ol:NAD+ oxidoreductase (EC 1.1.1.1), encoded by 1358413_._3_._peg_._1677 or 1358413_._3_._peg_._180 or 1358413_._3_._peg_._2286 or 1358413_._3_._peg_._912 or 1358413_._3_._peg_._977.
- NAD + cis-3-Chloro-2-propene-1-ol <-> NADH + H+ + cis-3-Chloroallyl aldehyde in the cytosol. cis-3-Chloro-2-propene-1-ol:NAD+ oxidoreductase (EC 1.1.1.1), encoded by 1358413_._3_._peg_._1677 or 1358413_._3_._peg_._180 or 1358413_._3_._peg_._2286 or 1358413_._3_._peg_._912 or 1358413_._3_._peg_._977.

Flavone and flavonol biosynthesis
- S-Adenosyl-L-methionine + Apigenin <-> S-Adenosyl-homocysteine + H+ + Acacetin in the cytosol. S-Adenosyl-L-methionine:5,7,4'-trihydroxyflavone 4'-O-methyltransferase (EC 2.1.1.75), encoded by 1358413_._3_._peg_._1362.

Butanoate metabolism
- ACTN <-> (S)-Acetoin in the cytosol. (R)-Acetoin racemase (EC 5.1.2.4), encoded by 1358413_._3_._peg_._1924.

rubber biosynthesis
- Isopentenyldiphosphate + Farnesyldiphosphate -> PPi + H+ + trans,trans,cis-Geranylgeranyl diphosphate in the cytosol. Farnesyl diphosphate:Isopentenyl diphosphate farnesyl cistransferase (EC 2.5.1.-), encoded by 1358413_._3_._peg_._1018.

Nitrogen metabolism
- H2O + NADP + Nitrite <-> NADPH + H+ + Nitrate in the cytosol. nitrite:NADP+ oxidoreductase (EC 1.7.1.2, 1.7.1.3), encoded by 1358413_._3_._peg_._952.

sophoraflavanone G biosynthesis
- DMAPP + Leachianone G <-> PPi + H+ + Sophoraflavanone G in the cytosol. dimethylallyl-diphosphate:leachianone-G 2''-dimethylallyltransferase (EC 2.5.1.71), encoded by 1358413_._3_._peg_._1963.

galactitol degradation
- NAD + Galactitol 1-phosphate <-> NADH + L-Tagatose 6-phosphate in the cytosol. galactitol-1-phosphate:NAD+ oxidoreductase (EC 1.1.1.251), encoded by 1358413_._3_._peg_._12.

glycerol degradation V
- Phosphoenolpyruvate + Glycerone <-> Pyruvate + Glycerone-phosphate in the cytosol. Phosphoenolpyruvate:glycerone phosphotransferase (EC 2.7.1.121), encoded by 1358413_._3_._peg_._667 or 1358413_._3_._peg_._667 or 1358413_._3_._peg_._666 or (1358413_._3_._peg_._664 or 1358413_._3_._peg_._665).

Fatty Acid Degradation
- NAD + 1-Alcohol <-> NADH + H+ + RCHO in the cytosol. primary_alcohol:NAD+ oxidoreductase (EC 1.1.1.1, 1.1.1.71), encoded by 1358413_._3_._peg_._1677 or 1358413_._3_._peg_._180 or 1358413_._3_._peg_._2286 or 1358413_._3_._peg_._912 or 1358413_._3_._peg_._977.
- 2 Acetyl-CoA -> CoA + Acetoacetyl-CoA in the cytosol. Acetyl-CoA:acetyl-CoA C-acetyltransferase (EC 2.3.1.9), no gene assigned.

heterolactic fermentation
- NAD + 6-Phospho-D-gluconate <-> NADH + CO2 + D-Ribulose5-phosphate in the cytosol. rxn11040 (EC 1.1.1.343, 1.1.1.44), encoded by 1358413_._3_._peg_._1994 or 1358413_._3_._peg_._2695.

ATP biosynthesis
- ADP [cytosol] + Phosphate [cytosol] + 4 H+ [extracellular] <-> H2O [cytosol] + ATP [cytosol] + 3 H+ [cytosol]. F(1)-ATPase (EC 3.6.3.14, 7.1.2.2), encoded by 1358413_._3_._peg_._2956 and 1358413_._3_._peg_._2957 and 1358413_._3_._peg_._2958 and 1358413_._3_._peg_._2959.

D-Alanine metabolism
- L-Alanine <-> D-Alanine in the cytosol. alanine racemase (EC 5.1.1.1), encoded by 1358413_._3_._peg_._2664 or 1358413_._3_._peg_._2010.
- ATP + 2 D-Alanine -> ADP + Phosphate + H+ + Ala-Ala in the cytosol. D-AlanineD-Alanine ligase (ADP-forming) (EC 6.3.2.4), no gene assigned.

Citrate cycle (TCA cycle)
- L-Malate <-> H2O + Fumarate in the cytosol. (S)-malate hydro-lyase (fumarate-forming) (EC 4.2.1.2), encoded by 1358413_._3_._peg_._2842.

Lipopolysaccharide biosynthesis
- CTP + KDO -> PPi + H+ + CMP-KDO in the cytosol. CTP:3-deoxy-D-manno-octulosonate cytidylyltransferase (EC 2.7.7.38), encoded by 1358413_._3_._peg_._1019.

superpathway of methylglyoxal degradation
- D-Lactate + Ubiquinone-8 -> Pyruvate + Ubiquinol-8 in the cytosol. D-lactate dehydrogenase (EC 1.1.-.-, 1.1.2.4, 1.1.5.-), encoded by 1358413_._3_._peg_._1012 or 1358413_._3_._peg_._340.

aerobic respiration I (cytochrome c)
- NADH + H+ + Ubiquinone-8 -> NAD + Ubiquinol-8 in the cytosol. dihydronicotinamide adenine dinucleotide-coenzyme Q reductase (EC 1.6.5.2, 1.6.5.3, 1.6.5.9), encoded by 1358413_._3_._peg_._2300.

dibenzothiophene desulfurization
- H2O + 2'-Hydroxybiphenyl-2-sulfinate <-> Sulfite + 2-Biphenylol in the cytosol. 2'-hydroxybiphenyl-2-sulfinate sulfohydrolase (EC 3.13.1.3), encoded by 1358413_._3_._peg_._671 or 1358413_._3_._peg_._685 or 1358413_._3_._peg_._688.

lactose degradation II
- H2O + 3-Ketolactose <-> beta-D-Glucose + 3-Keto-beta-D-galactose in the cytosol. 3-Ketolactose galactohydrolase (EC 3.2.1.23), encoded by 1358413_._3_._peg_._236 or 1358413_._3_._peg_._27.

Carotenoid biosynthesis
- Violaxanthin <-> Neoxanthin in the cytosol. violaxanthin-neoxanthin isomerase (epoxide-opening) (EC 5.3.99.9), encoded by 1358413_._3_._peg_._1366 or 1358413_._3_._peg_._1521.
- 9'-cis-Neoxanthin <-> 9-cis-Violaxanthin in the cytosol. violaxanthin-neoxanthin isomerase (epoxide-opening) (EC 5.3.99.9), encoded by 1358413_._3_._peg_._1366 or 1358413_._3_._peg_._1521.

Cyanoamino acid metabolism
- (Z)-Phenylacetaldehyde oxime <-> H2O + Benzyl cyanide in the cytosol. (Z)-phenylacetaldehyde-oxime hydro-lyase (EC 4.99.1.7), encoded by 1358413_._3_._peg_._2664.

ophiobolin F biosynthesis
- Isopentenyldiphosphate + Geranylgeranyl diphosphate -> PPi + H+ + pendp in the cytosol. geranylgeranyl-diphosphate:isopentenyl-diphosphate transtransferase (EC 2.5.1.81), encoded by (1358413_._3_._peg_._2801 or 1358413_._3_._peg_._882) or 1358413_._3_._peg_._2802.

Metabolism of xenobiotics by cytochrome P450
- NADH + H+ + Chloral hydrate <-> H2O + NAD + Trichloroethanol in the cytosol. Trichloroethanol:NAD+ oxidoreductase (EC 1.1.1.1), encoded by 1358413_._3_._peg_._1677 or 1358413_._3_._peg_._180 or 1358413_._3_._peg_._2286 or 1358413_._3_._peg_._912 or 1358413_._3_._peg_._977.

Glycosphingolipid biosynthesis - ganglio series
- CMP-N-acetylneuraminate + GM3 <-> CMP + H+ + GD3 in the cytosol. CMP-N-acetylneuraminate:alpha-N-acetylneuraminyl-2,3-beta-D-galactoside alpha-2,8-N-acetylneuraminyltransferase (EC 2.4.99.8), encoded by 1358413_._3_._peg_._1942.
- H2O + GM1 <-> Galactose + GM2 in the cytosol. D-Galactosyl-N-acetyl-D-galactosaminyl-(N-acetylneuraminyl)-D- galactosyl-D-glucosylceramide galactohydrolase (EC 3.2.1.23), encoded by 1358413_._3_._peg_._236 or 1358413_._3_._peg_._27.

Benzoate degradation
- H+ + 4-Carboxymuconolactone -> CO2 + 3-oxoadipate-enol-lactone in the cytosol. 4-Carboxymuconolactone carboxy-lyase (EC 4.1.1.44), encoded by 1358413_._3_._peg_._110 or 1358413_._3_._peg_._1375 or 1358413_._3_._peg_._2612.
- H2O + NADP + CO2 + Quinol -> NADPH + O2 + 2 H+ + 4-Hydroxybenzoate in the cytosol. 4-hydroxybenzoate,NADPH:oxygen oxidoreductase (1-hydroxylating, decarboxylating) (EC 1.14.13.64), no gene assigned.

L-methionine salvage from L-homocysteine
- Homocysteine + S-Methyl-L-methionine <-> 2 L-Methionine + H+ in the cytosol. S-methylmethionine homocysteine transmethylase (EC 2.1.1.10), encoded by 1358413_._3_._peg_._1549.

Zeatin biosynthesis
- ATP + DMAPP <-> PPi + H+ + Isopentenyl-ATP in the cytosol. 2-Isopentenyl-diphosphate:ATP delta2-isopentenyltransferase (EC 2.5.1.-, 2.5.1.112), encoded by 1358413_._3_._peg_._930.
- ADP + DMAPP <-> PPi + H+ + Isopentenyl-ADP in the cytosol. 2-Isopentenyl-diphosphate:ADP delta2-isopentenyltransferase (EC 2.5.1.-, 2.5.1.112), encoded by 1358413_._3_._peg_._930.

L-lysine biosynthesis V
- NADPH + H+ + N2-Acetyl-L-aminoadipyl-delta-phosphate -> NADP + Phosphate + N2-Acetyl-L-aminoadipate semialdehyde in the cytosol. rxn04658 (EC 1.2.1.-), encoded by 1358413_._3_._peg_._3113.

Sesquiterpenoid and triterpenoid biosynthesis
- Farnesyldiphosphate <-> PPi + H+ + alpha-Farnesene in the cytosol. (2E,6E)-farnesyl-diphosphate lyase [(3E,6E)-alpha-farnesene-forming] (EC 4.2.3.46), encoded by 1358413_._3_._peg_._1031.

Drug metabolism - other enzymes
- PRPP + 5-FU <-> PPi + 5-Fluorouridine monophosphate in the cytosol. 5-fluorouridine monophosphate:diphosphate phospho-alpha-D-ribosyl-transferase (EC 2.4.2.10), encoded by 1358413_._3_._peg_._996.
- H2O + H+ + 5'-Deoxy-5-fluorocytidine <-> NH3 + Doxifluridine in the cytosol. 5'-deoxy-5-fluorocytidine aminohydrolase (EC 3.5.4.5), encoded by 1358413_._3_._peg_._1945.

Styrene degradation
- H2O + Acrylamide -> NH3 + Acrylate in the cytosol. AMID5 (EC 3.5.1.4), encoded by 1358413_._3_._peg_._2215.

C5-Branched dibasic acid metabolism
- CO2 + 2-Oxobutyrate <-> H+ + Methyloxaloacetate in the cytosol. methyloxaloacetate carboxy-lyase (2-oxobutanoate-forming) (EC 4.1.1.3), encoded by 1358413_._3_._peg_._1734.

Tyrosine metabolism
- O2 + 2 p-hydroxyphenylpyruvate <-> 2 CO2 + 2 4-Hydroxyphenylacetate in the cytosol. 4-Hydroxyphenylpyruvate:oxygen oxidoreductase (decarboxylating) (EC 1.2.3.13), encoded by 1358413_._3_._peg_._3147 or 1358413_._3_._peg_._319 or 1358413_._3_._peg_._321 or 1358413_._3_._peg_._494 or 1358413_._3_._peg_._496.
- NAD + 3,4-Dihydroxyphenylethyleneglycol <-> NADH + H+ + 3,4-Dihydroxymandelaldehyde in the cytosol. 3,4-Dihydroxyphenylethyleneglycol:NAD+ oxidoreductase (EC 1.1.1.1), encoded by 1358413_._3_._peg_._1677 or 1358413_._3_._peg_._180 or 1358413_._3_._peg_._2286 or 1358413_._3_._peg_._912 or 1358413_._3_._peg_._977.

sedoheptulose bisphosphate bypass
- ATP + Sedoheptulose7-phosphate <-> ADP + H+ + Sedoheptulose 1,7-bisphosphate in the cytosol. ATP:Sedoheptulose 7-phosphate 1-phosphotransferase (EC 2.7.1.11), encoded by 1358413_._3_._peg_._1880 or (1358413_._3_._peg_._1575 or 1358413_._3_._peg_._2760).

pentose phosphate pathway (oxidative branch) I
- NADP + D-glucose-6-phosphate <-> NADPH + H+ + 6-phospho-D-glucono-1-5-lactone in the cytosol. D-glucose-6-phosphate:NADP+ 1-oxidoreductase (EC 1.1.1.363, 1.1.1.49), encoded by 1358413_._3_._peg_._794.

superpathway of pentose and pentitol degradation
- D-Arabinonate <-> H2O + 2-Dehydro-3-deoxy-D-xylonate in the cytosol. D-Arabinonate hydro-lyase (EC 4.2.1.5), encoded by 1358413_._3_._peg_._644.

enterobacterial common antigen biosynthesis
- UDP-N-acetylglucosamine + Undecaprenylphosphate -> UMP + Undecaprenyl diphospho N-acetyl-glucosamine in the cytosol. UDP-N-acetyl-D-glucosamine:undecaprenyl-phosphate N-acetyl-D-glucosamine phosphotransferase (EC 2.7.8.33), no gene assigned.

L-isoleucine degradation I
- NAD + CoA + 3MOP -> NADH + CO2 + 2-Methylbutyryl-CoA in the cytosol. (S)-3-methyl-2-oxopentanoate:NAD+ 2-oxidoreductase (CoA-methylbutanoylating) (EC 1.2.1.-, 1.2.1.25), no gene assigned.

superpathway of ergosterol biosynthesis I
- NADP + 2 PPi + H+ + Supraene -> NADPH + 2 Farnesyldiphosphate in the cytosol. Squalene synthase (EC 2.5.1.21), no gene assigned.

L-leucine degradation I
- NAD + CoA + 4MOP -> NADH + CO2 + Isovaleryl-CoA in the cytosol. 4-methyl-2-oxopentanoate:NAD+ oxidoreductase (CoA-mehtylpropanoylating) (EC 1.2.1.25), no gene assigned.